Pentose and glucuronate interconversions in an organism or community that the file does not name
Subsystem of SRR9274942.asm1 (Gibbons-Lab/2021_microbiome_course_data), a genome-scale metabolic model of an organism or community that the file does not name. It holds 5 reactions and 3 genes.
The model file names no subsystems; reactions are grouped by the subsystem or pathway that their identifiers have in BiGG, VMH, KEGG or MetaCyc, so a group may be only a fragment of its pathway.

reaction | equation | compartment | EC | gene rule | PMID
D-arabinitol transport in via proton symporter | D-Arabitol [extracellular space] + H+ [extracellular space] → D-Arabitol [cytosol] + H+ [cytosol] | several | - | k141_37_636 | -
D-arabitol dehydrogenase | D-Arabitol + NAD+ ⇌ H+ + NADH + D-Xylulose | cytosol | 1.1.1.11 | - | -
Arabinose reductase | L-Arabinose + H+ + NADPH → L Arabinitol + NADP+ | cytosol | 1.1.1.2, 1.1.1.21 | k141_11_8 or k141_27_332 | -
Ribitol transport in via proton symporter | H+ [extracellular space] + Ribitol [extracellular space] → H+ [cytosol] + Ribitol [cytosol] | several | - | k141_37_636 | -
Ribitol dehydrogenase | NAD+ + Ribitol ⇌ H+ + NADH + D-Ribulose | cytosol | 1.1.1.56 | - | -

Genes: k141_37_636, k141_11_8, k141_27_332